One subsystem of SRR9205827.asm1 (Gibbons-Lab/2021_microbiome_course_data), a genome-scale metabolic model of an organism or community that the file does not name: 3 reactions and 1 gene.
The model file names no subsystems; reactions are grouped by the subsystem or pathway that their identifiers have in BiGG, VMH, KEGG or MetaCyc, so a group may be only a fragment of its pathway.

1. Mannase
   H2O + Mannotetraose -> D-Mannose + Mannotriose (beta-1,4)  (cytosol)
   Genes: k141_9_126

2. Mannase
   H2O + Mannotriose (beta-1,4) -> D-Mannose + Mannobiose (beta-1,4)  (cytosol)
   Genes: k141_9_126

3. Mannase
   H2O + Mannobiose (beta-1,4) -> 2 D-Mannose  (cytosol)
   Genes: k141_9_126

Subsystem: Mannan Metabolism